One subsystem of AGORA 1.03 Clostridium hylemonae DSM 15053, a genome-scale metabolic model of Clostridium hylemonae DSM 15053: 5 reactions and 8 genes.

reaction | equation | compartment | EC | gene rule | PMID
N-acetylglutamate synthase | Acetyl-CoA + L-glutamate(1-) -> N-acetyl-L-glutamate(2-) + CoA + H+ | cytosol | 2.3.1.1 | 553973.6.peg.37 or 553973.6.peg.38 | -
Acetylornithine deacetylase, reversible | N(2)-acetyl-L-ornithine + H2O <-> acetate + Ornithine | cytosol | - | (553973.6.peg.1376 and 553973.6.peg.1379) or 553973.6.peg.178 | -
ornithine carbamoyltransferase | Carbamoyl phosphate + Ornithine <-> L-citrulline + H+ + phosphate | cytosol | 2.1.3.3 | 553973.6.peg.1486 or 553973.6.peg.177 | -
N-acetyl-g-glutamyl-phosphate reductase | 2-acetamido-5-oxopentanoate + NADP+ + phosphate <-> N-acetyl-L-gamma-glutamyl phosphate(3-) + H+ + NADPH | cytosol | 1.2.1.38 | 553973.6.peg.36 | -
L-Glutamate 5-Semialdehyde Dehydratase (Spontaneous) | L-Glutamate 5-semialdehyde -> 1-Pyrroline-5-carboxylate + H2O + H+ | cytosol | - | - | -

Subsystem: Urea cycle